Path2Models BMID000000140897: Lysine degradation
Organism: Staphylococcus aureus subsp. aureus USA300_FPR3757
9 reactions and 12 genes.
The model assigns no subsystems; reactions are grouped by the KEGG pathway of their KEGG reaction, so a group may be only a fragment of its pathway. Arrows are two-way because the pipeline did not curate directions.

reaction | equation | compartment | EC | gene rule | PMID
Acetyl-CoA:acetyl-CoA C-acetyltransferase | CoA + acetoacetyl-CoA(4-) ⇌ 2 acetyl-CoA(4-) | intracellular | 2.3.1.16, 2.3.1.9 | SAUSA300_0355 or SAUSA300_0560 | -
D-Lysine:2-oxocarboxylate aminotransferase | a 2-oxocarboxylate + D-lysinium(1+) ⇌ a D-amino acid + 6-amino-2-oxohexanoic acid zwitterion | intracellular | 2.6.1.21 | SAUSA300_1696 | -
R04313 | 2 H2O + Protein N6,N6,N6-trimethyl-L-lysine ⇌ N(6),N(6),N(6)-trimethyl-L-lysine + 2 protein polypeptide chain | intracellular | 3.4.-.- | SAUSA300_1570 | -
2-Oxoadipate:lipoamde 2-oxidoreductase(decarboxylating and acceptor-succinylating) | 2 H(+) + 2-oxoadipate(2-) + Enzyme N6-(lipoyl)lysine ⇌ CO(2) + [Dihydrolipoyllysine-residue succinyltransferase] S-glutaryldihydrolipoyllysine | intracellular | 1.2.4.2 | SAUSA300_1306 | -
Glutaryl-CoA:dihydrolipoamide S-succinyltransferase | dihydrolipoylprotein + glutaryl-CoA(5-) ⇌ CoA + [Dihydrolipoyllysine-residue succinyltransferase] S-glutaryldihydrolipoyllysine | intracellular | 2.3.1.61 | SAUSA300_1305 | -
Glutaryl-CoA:(acceptor) 2,3-oxidoreductase (decarboxylating) | CO(2) + crotonoyl-CoA(4-) + a reduced electron-transfer flavoprotein ⇌ Electron-transferring flavoprotein + glutaryl-CoA(5-) | intracellular | 1.3.8.6, 1.3.99.7 | SAUSA300_0227 | -
L-lysine carboxy-lyase (cadaverine-forming) | H(+) + L-lysinium(1+) ⇌ CO(2) + cadaverine | intracellular | 4.1.1.18 | SAUSA300_0458 | -
(S)-3-Hydroxybutanoyl-CoA:NAD+ oxidoreductase | H(+) + NADH(2-) + acetoacetyl-CoA(4-) ⇌ (S)-3-hydroxybutanoyl-CoA(4-) + NAD(+) | intracellular | 1.1.1.157, 1.1.1.211, 1.1.1.35 | SAUSA300_0226 | -
4-Trimethylammoniobutanal:NAD+ 1-oxidoreductase | H2O + NAD(+) + 4-trimethylammoniobutanal ⇌ 2 H(+) + NADH(2-) + 4-(trimethylammonio)butanoate | intracellular | 1.2.1.3, 1.2.1.47 | SAUSA300_0170 or SAUSA300_1901 or SAUSA300_2076 | -

Genes: SAUSA300_0226, SAUSA300_0355, SAUSA300_0560, SAUSA300_1696, SAUSA300_1570, SAUSA300_1306, SAUSA300_0227, SAUSA300_0458, SAUSA300_0170, SAUSA300_1901, SAUSA300_2076, SAUSA300_1305